Mycobacterium tuberculosis H37Rv (matthiaskoenig/cy3sbml): Inositol phosphate metabolism
Organism: Mycobacterium tuberculosis H37Rv
3 reactions.
The model file names no subsystems; reactions are grouped by the subsystem or pathway that their identifiers have in BiGG, VMH, KEGG or MetaCyc, so a group may be only a fragment of its pathway.

1. 1D-myo-Inositol 4-phosphate phosphohydrolase, EC 3.1.3.25
   H2O + 1D-myo-Inositol 4-phosphate → Phosphate + myo-Inositol  (cytosol)

2. 1D-myo-Inositol 3-phosphate phosphohydrolase, EC 3.1.3.25
   H2O + 1D-myo-Inositol 3-phosphate → Phosphate + myo-Inositol  (cytosol)

3. R myo Inositol 1 phosphate - synthase, EC 5.5.1.4
   D-Glucose 6-phosphate → 1D-myo-Inositol 1-phosphate  (cytosol)